Butanoate metabolism in Clostridium beijerinckii
Subsystem of KBase model GCF_000833105.2, a genome-scale metabolic model of Clostridium beijerinckii. It holds 8 reactions and 12 genes.
The model file names no subsystems; reactions are grouped by the subsystem or pathway that their identifiers have in BiGG, VMH, KEGG or MetaCyc, so a group may be only a fragment of its pathway.

1. (R,R)-Butane-2,3-diol:NAD+ oxidoreductase, EC 1.1.1.4
   NAD + BDOH <=> NADH + H+ + ACTN  (cytosol)
   Genes: LF65_RS07645

2. rxn02527, EC 1.1.1.-
   NADH + H+ + Butanal <=> NAD + n-Butanol  (cytosol)
   Genes: LF65_RS15005 and LF65_RS10290

3. Acetoacetate:CoA ligase (AMP-forming), EC 6.2.1.16
   ATP + CoA + Acetoacetate => PPi + AMP + H+ + Acetoacetyl-CoA  (cytosol)
   Genes: LF65_RS11470 and LF65_RS20205

4. Butanoyl-CoA:acetate CoA-transferase, EC 2.8.3.8
   Acetate + Butyryl-CoA <=> Acetyl-CoA + Butyrate  (cytosol)
   Genes: LF65_RS18240 and LF65_RS25040

5. acetyl-CoA: 4-hydroxybutanoate CoA transferase, EC 2.8.3.-
   Acetyl-CoA + 4-Hydroxybutanoate <=> Acetate + 4-Hydroxybutyryl-CoA  (cytosol)
   Genes: LF65_RS11505

6. 4-hydroxybutanoyl-CoA hydro-lyase, EC 4.2.1.120
   4-Hydroxybutyryl-CoA <=> H2O + 3-Butenoyl-CoA  (cytosol)
   Genes: LF65_RS11490

7. Vinylacetyl-CoA delta3-delta2-isomerase, EC 5.3.3.3
   3-Butenoyl-CoA <=> Crotonyl-CoA  (cytosol)
   Genes: LF65_RS11490

8. ATP:butanoate 1-phosphotransferase, EC 2.7.2.7
   ATP + Butyrate <=> ADP + Butanoylphosphate  (cytosol)
   Genes: LF65_RS25145 and LF65_RS22020 and LF65_RS01210